One subsystem of Generated by homology with MetaCyc database (JunGeng/Microbiota-D3), a genome-scale metabolic model of Ruminococcus sp. 5: 3 reactions and 5 genes.

1. glucose-1-phosphate thymidylyltransferase;dTDP-glucose pyrophosphorylase, EC 2.7.7.24
   alpha-D-glucopyranose 1-phosphate + H+ + dTTP → dTDP-alpha-D-glucose + diphosphate  (system)
   Genes: WP_008704440.1 or WP_008707531.1

2. dTDP-glucose 4,6-dehydratase;dTDP-D-glucose 4,6-dehydratase;dTDP-glucose-4,6-dehydratase, EC 4.2.1.46
   dTDP-alpha-D-glucose → dTDP-4-dehydro-6-deoxy-alpha-D-glucopyranose + H2O  (system)
   Genes: WP_008704438.1 or WP_008707535.1

3. dTDP-4-oxo-2,6-dideoxy-D-glucose 4-ketoreductase (dTDP-D-oliose producing)
   dTDP-4-dehydro-2,6-dideoxy-alpha-D-threo-hexopyranose + NADPH + H+ → dTDP-beta-D-oliose + NADP+  (system)
   Genes: WP_008706623.1
   Evidence: PMID 21960454

Genes: WP_008704440.1, WP_008707531.1, WP_008704438.1, WP_008707535.1, WP_008706623.1

Subsystem: dTDP-D-olivose, dTDP-D-oliose and dTDP-D-mycarose biosynthesis